Cardiolipin Biosynthesis CL(i-13:0/i-21:0/a-25:0/i-13:0) (SMP0059938, PW060884)

Organism: Homo sapiens
Category: Disease

Summary:
Cardiolipin (CL) is an important component of the inner mitochondrial membrane where it constitutes about 20% of the total lipid composition. It is essential for the optimal function of numerous enzymes that are involved in mitochondrial energy metabolism. (Wikipedia) Cardiolipin biosynthesis occurs mainly in the mitochondria, but there also exists an alternative synthesis route for CDP-diacylglycerol that takes place in the endoplasmic reticulum. This second route may supplement this pathway. All membrane-localized enzymes are coloured dark green in the image. First, dihydroxyacetone phosphate (or glycerone phosphate) from glycolysis is used by the cytosolic enzyme glycerol-3-phosphate dehydrogenase [NAD(+)] to synthesize sn-glycerol 3-phosphate. Second, the mitochondrial outer membrane enzyme glycerol-3-phosphate acyltransferase esterifies an acyl-group to the sn-1 position of sn-glycerol 3-phosphate to form 1-acyl-sn-glycerol 3-phosphate (lysophosphatidic acid or LPA). Third, the enzyme 1-acyl-sn-glycerol-3-phosphate acyltransferase converts LPA into phosphatidic acid (PA or 1,2-diacyl-sn-glycerol 3-phosphate) by esterifying an acyl-group to the sn-2 position of the glycerol backbone. PA is then transferred to the inner mitochondrial membrane to continue cardiolipin synthesis. Fourth, magnesium-dependent phosphatidate cytidylyltransferase catalyzes the conversion of PA into CDP-diacylglycerol. Fifth, CDP-diacylglycerol--glycerol-3-phosphate 3-phosphatidyltransferase synthesizes phosphatidylglycerophosphate (PGP). Sixth, phosphatidylglycerophosphatase and protein-tyrosine phosphatase dephosphorylates PGP to form phosphatidylglycerol (PG). Last, cardiolipin synthase catalyzes the synthesis of cardiolipin by transferring a phosphatidyl group from a second CDP-diacylglycerol to PG. It requires a divalent metal cation cofactor. Newly synthesized cardiolipins undergo remodeling, a process carried out by the enzyme tafazzin. A mutated tafazzin gene disrupts this post-synthetic remodeling and causes Barth syndrome (BTHS), an X-linked human disease (PMID: 16973164). BTHS patients seem to lack acyl specificity and consequently, many potential cardiolipin species can exist (PMID: 16226238).

Steps:
1. NADH + Dihydroxyacetone phosphate + Hydrogen Ion => NAD + Glycerol 3-phosphate; enzyme: Glycerol-3-phosphate dehydrogenase [NAD(+)], cytoplasmic (GPD1)
2. Isotridecanoyl-CoA + Glycerol 3-phosphate => Coenzyme A + LPA(i-13:0/0:0); enzyme: Glycerol-3-phosphate acyltransferase 1, mitochondrial (GPAM)
3. LPA(i-13:0/0:0) + Isoheneicosanoyl-CoA => Coenzyme A + PA(i-13:0/i-21:0); enzyme: 1-acyl-sn-glycerol-3-phosphate acyltransferase epsilon (AGPAT5)
4. Cytidine triphosphate + PA(i-13:0/i-21:0) => CDP-DG(i-13:0/i-21:0) + Pyrophosphate; enzyme: Phosphatidate cytidylyltransferase 2 (CDS2); EC 2.7.7.41
5. CDP-DG(i-13:0/i-21:0) + Glycerol 3-phosphate => Cytidine monophosphate + PGP(i-13:0/i-21:0); enzyme: CDP-diacylglycerol--glycerol-3-phosphate 3-phosphatidyltransferase, mitochondrial (PGS1); EC 2.7.8.5
6. PGP(i-13:0/i-21:0) + Water => PG(i-13:0/i-21:0) + Phosphate; enzyme: Phosphatidylglycerophosphatase and protein-tyrosine phosphatase 1 (PTPMT1)
7. CDP-DG(a-25:0/i-13:0) + PG(i-13:0/i-21:0) => Cytidine monophosphate + CL(i-13:0/i-21:0/a-25:0/i-13:0); enzyme: Cardiolipin synthase (CRLS1)

Linked pathways:
Glycolysis via Dihydroxyacetone phosphate

Proteins:
Phosphatidate cytidylyltransferase 2 (CDS2, O95674); Cardiolipin synthase (CRLS1, Q9UJA2); CDP-diacylglycerol--glycerol-3-phosphate 3-phosphatidyltransferase, mitochondrial (PGS1, Q32NB8); Glycerol-3-phosphate acyltransferase 1, mitochondrial (GPAM, Q9HCL2); Glycerol-3-phosphate dehydrogenase [NAD(+)], cytoplasmic (GPD1, P21695); Phosphatidylglycerophosphatase and protein-tyrosine phosphatase 1 (PTPMT1, Q8WUK0); 1-acyl-sn-glycerol-3-phosphate acyltransferase epsilon (AGPAT5, Q9NUQ2)

Metabolites:
CDP-DG(a-25:0/i-13:0); CDP-DG(i-13:0/i-21:0); CL(i-13:0/i-21:0/a-25:0/i-13:0); Coenzyme A; Cytidine monophosphate; Cytidine triphosphate; Dihydroxyacetone phosphate; Glycerol 3-phosphate; Hydrogen Ion; Isoheneicosanoyl-CoA; Isotridecanoyl-CoA; LPA(i-13:0/0:0); NAD; NADH; PA(i-13:0/i-21:0); PG(i-13:0/i-21:0); PGP(i-13:0/i-21:0); Phosphate; Pyrophosphate; Water

References:
PMID 16678169, PMID 21173190, PMID 22409430, PMID 18238778, PMID 16460752, PMID 24549054, PMID 7772607, PMID 14702039, PMID 17974005